Path2Models BMID000000141877: Fatty acid biosynthesis
Organism: Streptomyces avermitilis (strain ATCC 31267 / DSM 46492 / JCM 5070 / NCIMB 12804 / NRRL 8165 / MA-4680)
46 reactions and 47 genes.
The model assigns no subsystems; reactions are grouped by the KEGG pathway of their KEGG reaction, so a group may be only a fragment of its pathway. Arrows are two-way because the pipeline did not curate directions.

1. Acyl-[acyl-carrier-protein],hydrogen-donor:oxygen oxidoreductase (MNXR59480_i), EC 1.14.19.2
   Oleoyl-[acyl-carrier protein] + 2 H2O + an oxidized electron acceptor <=> Octadecanoyl-[acyl-carrier protein] + AH2 + dioxygen  (intracellular)
   Genes: SAVERM_RS08945 [SAV_1691] or SAVERM_RS18430 [SAV_3567]

2. R07765 (MNXR1839_i), EC 1.3.1.93
   H(+) + NADH(2-) + (2E)-Octadecenoyl-[acp] <=> Octadecanoyl-[acyl-carrier protein] + NAD(+)  (intracellular)
   Genes: fabI [SAV_2295] or fabI [SAV_6463]

3. Hexadecanoyl-[acyl-carrier protein]:malonyl-CoA C-acyltransferase(decarboxylating, oxoacyl- and enoyl-reducing) (MNXR1835_i), EC 1.3.1.9, 2.3.1.86
   H(+) + NADH(2-) + trans-Hexadec-2-enoyl-[acp] <=> NAD(+) + palmitoyl-[acyl-carrier protein]  (intracellular)
   Genes: fabI [SAV_2295] or fabI [SAV_6463]

4. R07762 (MNXR36453_i), EC 2.3.1.179, 2.3.1.199, 2.3.1.41
   CO(2) + 3-Oxostearoyl-[acp] + holo-[acyl-carrier protein] <=> carboxyacetyl-[acyl-carrier protein] + palmitoyl-[acyl-carrier protein]  (intracellular)
   Genes: SAVERM_RS11985 [SAV_2292] or SAVERM_RS15310 [SAV_2944] or SAVERM_RS18915 [SAV_3665] or fabF [SAV_5785]

5. R08161 (MNXR60675_i), EC 1.14.19.2
   2 H2O + an oxidized electron acceptor + Hexadecenoyl-[acyl-carrier protein] <=> AH2 + dioxygen + palmitoyl-[acyl-carrier protein]  (intracellular)
   Genes: SAVERM_RS08945 [SAV_1691]

6. Hexadecanoyl-[acyl-carrier protein:malonyl-CoA C-acyltransferase(decarboxylating, oxoacyl- and enoyl-reducing and thioester-hydrolysing) (MNXR1836_i), EC 1.3.1.10, 2.3.1.85
   H(+) + trans-Hexadec-2-enoyl-[acp] + NADPH <=> NADP(+) + palmitoyl-[acyl-carrier protein]  (intracellular)
   Genes: fabI [SAV_2295] or fabI [SAV_6463]

7. R07763 (MNXR192_i), EC 1.1.1.100
   H(+) + 3-Oxostearoyl-[acp] + NADPH <=> 3-Hydroxyoctadecanoyl-[acp] + NADP(+)  (intracellular)
   Genes: SAVERM_RS12380 [SAV_2370] or SAVERM_RS12465 [SAV_2387] or fabG [SAV_3653] or SAVERM_RS30270 [SAV_5872] or SAVERM_RS31895 [SAV_6197] or SAVERM_RS33085 [SAV_6435] or fabG [SAV_6462] or fabG [SAV_7008] or SAVERM_RS36015 [SAV_7009] or SAVERM_RS37285 [SAV_7259]

8. R07764 (MNXR148_i), EC 4.2.1.134
   H2O + (2E)-Octadecenoyl-[acp] <=> 3-Hydroxyoctadecanoyl-[acp]  (intracellular)
   Genes: SAVERM_RS18860 [SAV_3654]

9. (3R)-3-Hydroxypalmitoyl-[acyl-carrier-protein]:NADP+ oxidoreductase (MNXR190_i), EC 1.1.1.100, 2.3.1.85, 2.3.1.86
   H(+) + 3-oxopalmitoyl-[acyl-carrier protein] + NADPH <=> (3R)-3-Hydroxypalmitoyl-[acyl-carrier protein] + NADP(+)  (intracellular)
   Genes: SAVERM_RS12380 [SAV_2370] or SAVERM_RS12465 [SAV_2387] or fabG [SAV_3653] or SAVERM_RS30270 [SAV_5872] or SAVERM_RS31895 [SAV_6197] or SAVERM_RS33085 [SAV_6435] or fabG [SAV_6462] or fabG [SAV_7008] or SAVERM_RS36015 [SAV_7009] or SAVERM_RS37285 [SAV_7259]

10. (3R)-3-Hydroxypalmitoyl-[acyl-carrier-protein] hydro-lyase (MNXR146_i), EC 2.3.1.85, 2.3.1.86, 4.2.1.59, 4.2.1.61
   H2O + trans-Hexadec-2-enoyl-[acp] <=> (3R)-3-Hydroxypalmitoyl-[acyl-carrier protein]  (intracellular)
   Genes: SAVERM_RS18860 [SAV_3654]

11. (3R)-3-Hydroxytetradecanoyl-[acyl-carrier-protein]:NADP+ oxidoreductase (MNXR188_i), EC 1.1.1.100, 2.3.1.85, 2.3.1.86
   H(+) + 3-Oxotetradecanoyl-[acp] + NADPH <=> (3R)-3-Hydroxytetradecanoyl-[acyl-carrier protein] + NADP(+)  (intracellular)
   Genes: SAVERM_RS12380 [SAV_2370] or SAVERM_RS12465 [SAV_2387] or fabG [SAV_3653] or SAVERM_RS30270 [SAV_5872] or SAVERM_RS31895 [SAV_6197] or SAVERM_RS33085 [SAV_6435] or fabG [SAV_6462] or fabG [SAV_7008] or SAVERM_RS36015 [SAV_7009] or SAVERM_RS37285 [SAV_7259]

12. (3R)-3-Hydroxypalmitoyl-[acyl-carrier-protein] hydro-lyase (MNXR144_i), EC 2.3.1.85, 2.3.1.86, 4.2.1.59, 4.2.1.61
   H2O + trans-Tetradec-2-enoyl-[acp] <=> (3R)-3-Hydroxytetradecanoyl-[acyl-carrier protein]  (intracellular)
   Genes: SAVERM_RS18860 [SAV_3654]

13. (3R)-3-Hydroxydodecanoyl-[acyl-carrier-protein]:NADP+ oxidoreductase (MNXR186_i), EC 1.1.1.100, 2.3.1.85, 2.3.1.86
   H(+) + 3-Oxododecanoyl-[acp] + NADPH <=> (R)-3-Hydroxydodecanoyl-[acp] + NADP(+)  (intracellular)
   Genes: SAVERM_RS12380 [SAV_2370] or SAVERM_RS12465 [SAV_2387] or fabG [SAV_3653] or SAVERM_RS30270 [SAV_5872] or SAVERM_RS31895 [SAV_6197] or SAVERM_RS33085 [SAV_6435] or fabG [SAV_6462] or fabG [SAV_7008] or SAVERM_RS36015 [SAV_7009] or SAVERM_RS37285 [SAV_7259]

14. (3R)-3-Hydroxybutanoyl-[acyl-carrier-protein] hydro-lyase (MNXR142_i), EC 2.3.1.85, 2.3.1.86, 4.2.1.58, 4.2.1.59, 4.2.1.60, 4.2.1.61
   H2O + trans-Dodec-2-enoyl-[acp] <=> (R)-3-Hydroxydodecanoyl-[acp]  (intracellular)
   Genes: SAVERM_RS18860 [SAV_3654]

15. (3R)-3-Hydroxydecanoyl-[acyl-carrier-protein]:NADP+ oxidoreductase (MNXR185_i), EC 1.1.1.100, 2.3.1.85, 2.3.1.86
   H(+) + 3-Oxodecanoyl-[acp] + NADPH <=> (3R)-3-Hydroxydecanoyl-[acyl-carrier protein] + NADP(+)  (intracellular)
   Genes: SAVERM_RS12380 [SAV_2370] or SAVERM_RS12465 [SAV_2387] or fabG [SAV_3653] or SAVERM_RS30270 [SAV_5872] or SAVERM_RS31895 [SAV_6197] or SAVERM_RS33085 [SAV_6435] or fabG [SAV_6462] or fabG [SAV_7008] or SAVERM_RS36015 [SAV_7009] or SAVERM_RS37285 [SAV_7259]

16. (3R)-3-Hydroxybutanoyl-[acyl-carrier-protein] hydro-lyase (MNXR141_i), EC 2.3.1.85, 2.3.1.86, 4.2.1.58, 4.2.1.59, 4.2.1.60, 4.2.1.61
   H2O + trans-Dec-2-enoyl-[acp] <=> (3R)-3-Hydroxydecanoyl-[acyl-carrier protein]  (intracellular)
   Genes: SAVERM_RS18860 [SAV_3654]

17. (3R)-3-Hydroxyoctanoyl-[acyl-carrier-protein]:NADP+ oxidoreductase (MNXR196_i), EC 1.1.1.100, 2.3.1.85, 2.3.1.86
   H(+) + 3-Oxooctanoyl-[acp] + NADPH <=> (3R)-3-Hydroxyoctanoyl-[acyl-carrier protein] + NADP(+)  (intracellular)
   Genes: SAVERM_RS12380 [SAV_2370] or SAVERM_RS12465 [SAV_2387] or fabG [SAV_3653] or SAVERM_RS30270 [SAV_5872] or SAVERM_RS31895 [SAV_6197] or SAVERM_RS33085 [SAV_6435] or fabG [SAV_6462] or fabG [SAV_7008] or SAVERM_RS36015 [SAV_7009] or SAVERM_RS37285 [SAV_7259]

18. (3R)-3-Hydroxybutanoyl-[acyl-carrier-protein] hydro-lyase (MNXR152_i), EC 2.3.1.85, 2.3.1.86, 4.2.1.58, 4.2.1.59, 4.2.1.61
   H2O + trans-Oct-2-enoyl-[acp] <=> (3R)-3-Hydroxyoctanoyl-[acyl-carrier protein]  (intracellular)
   Genes: SAVERM_RS18860 [SAV_3654]

19. (3R)-3-Hydroxyhexanoyl-[acyl-carrier-protein]:NADP+ oxidoreductase (MNXR195_i), EC 1.1.1.100, 2.3.1.85, 2.3.1.86
   H(+) + 3-Oxohexanoyl-[acp] + NADPH <=> (R)-3-Hydroxyhexanoyl-[acp] + NADP(+)  (intracellular)
   Genes: SAVERM_RS12380 [SAV_2370] or SAVERM_RS12465 [SAV_2387] or fabG [SAV_3653] or SAVERM_RS30270 [SAV_5872] or SAVERM_RS31895 [SAV_6197] or SAVERM_RS33085 [SAV_6435] or fabG [SAV_6462] or fabG [SAV_7008] or SAVERM_RS36015 [SAV_7009] or SAVERM_RS37285 [SAV_7259]

20. (3R)-3-Hydroxybutanoyl-[acyl-carrier-protein] hydro-lyase (MNXR151_i), EC 2.3.1.85, 2.3.1.86, 4.2.1.58, 4.2.1.59
   H2O + trans-Hex-2-enoyl-[acp] <=> (R)-3-Hydroxyhexanoyl-[acp]  (intracellular)
   Genes: SAVERM_RS18860 [SAV_3654]

21. (3R)-3-Hydroxybutanoyl-[acyl-carrier protein]:NADP+ oxidoreductase (MNXR15709_i), EC 1.1.1.100, 2.3.1.85, 2.3.1.86
   H(+) + acetoacetyl-[acyl-carrier protein] + NADPH <=> NADP(+) + (3R)-3-Hydroxybutanoyl-[acyl-carrier protein]  (intracellular)
   Genes: SAVERM_RS12380 [SAV_2370] or SAVERM_RS12465 [SAV_2387] or fabG [SAV_3653] or SAVERM_RS30270 [SAV_5872] or SAVERM_RS31895 [SAV_6197] or SAVERM_RS33085 [SAV_6435] or fabG [SAV_6462] or fabG [SAV_7008] or SAVERM_RS36015 [SAV_7009] or SAVERM_RS37285 [SAV_7259]

22. (3R)-3-Hydroxybutanoyl-[acyl-carrier-protein] hydro-lyase (MNXR7646_i), EC 4.2.1.58, 4.2.1.59
   H2O + But-2-enoyl-[acyl-carrier protein] <=> (3R)-3-Hydroxybutanoyl-[acyl-carrier protein]  (intracellular)
   Genes: SAVERM_RS18860 [SAV_3654]

23. Tetradecanoyl-[acyl-carrier protein]:malonyl-CoA C-acyltransferase(decarboxylating, oxoacyl- and enoyl-reducing and thioester-hydrolysing) (MNXR1832_i), EC 1.3.1.10, 2.3.1.85
   H(+) + trans-Tetradec-2-enoyl-[acp] + NADPH <=> NADP(+) + myristoyl-[acyl-carrier protein]  (intracellular)
   Genes: fabI [SAV_2295] or fabI [SAV_6463]

24. Tetradecanoyl-[acyl-carrier protein]:malonyl-[acyl-carrier-protein] C-acyltransferase (decarboxylating) (MNXR36129_i), EC 2.3.1.179, 2.3.1.180, 2.3.1.41, 2.3.1.85, 2.3.1.86
   CO(2) + 3-oxopalmitoyl-[acyl-carrier protein] + holo-[acyl-carrier protein] <=> carboxyacetyl-[acyl-carrier protein] + myristoyl-[acyl-carrier protein]  (intracellular)
   Genes: SAVERM_RS11985 [SAV_2292] or SAVERM_RS15310 [SAV_2944] or SAVERM_RS18915 [SAV_3665] or fabF [SAV_5785]

25. Acyl-[acyl-carrier-protein]:malonyl-[acyl-carrier-protein] C-acyltransferase (decarboxylating) (MNXR36022_i), EC 2.3.1.179, 2.3.1.180, 2.3.1.41, 2.3.1.85, 2.3.1.86
   acetyl-[acyl-carrier protein] + carboxyacetyl-[acyl-carrier protein] <=> acetoacetyl-[acyl-carrier protein] + CO(2) + holo-[acyl-carrier protein]  (intracellular)
   Genes: SAVERM_RS09660 [SAV_1831] or SAVERM_RS11975 [SAV_2290] or SAVERM_RS29840 [SAV_5787] or SAVERM_RS03535 [SAV_609] or SAVERM_RS11985 [SAV_2292] or SAVERM_RS15310 [SAV_2944] or SAVERM_RS18915 [SAV_3665] or fabF [SAV_5785]

26. acetyl-CoA:[acyl-carrier-protein] S-acetyltransferase (MNXR35617_i), EC 2.3.1.179, 2.3.1.180, 2.3.1.38, 2.3.1.41, 2.3.1.85, 2.3.1.86
   CoA + acetyl-[acyl-carrier protein] <=> acetyl-CoA(4-) + holo-[acyl-carrier protein]  (intracellular)
   Genes: SAVERM_RS09660 [SAV_1831] or SAVERM_RS11975 [SAV_2290] or SAVERM_RS29840 [SAV_5787] or SAVERM_RS03535 [SAV_609] or MetaCyc_GJU1_611_MONOMER or MetaCyc_GJU1_1184_MONOMER or MetaCyc_GJU1_1253_MONOMER or MetaCyc_GJU1_1265_MONOMER or MetaCyc_GJU1_1266_MONOMER or MetaCyc_GJU1_2043_MONOMER or MetaCyc_GJU1_2291_MONOMER or MetaCyc_GJU1_3835_MONOMER or MetaCyc_GJU1_4252_MONOMER or MetaCyc_GJU1_5293_MONOMER or MetaCyc_GJU1_5802_MONOMER

27. dodecanoyl-[acyl-carrier-protein]:malonyl-[acyl-carrier-protein] C-acyltransferase (decarboxylating) (MNXR54913_i), EC 2.3.1.179, 2.3.1.180, 2.3.1.41, 2.3.1.85, 2.3.1.86
   CO(2) + 3-Oxotetradecanoyl-[acp] + holo-[acyl-carrier protein] <=> carboxyacetyl-[acyl-carrier protein] + a dodecanoyl-[acp]  (intracellular)
   Genes: SAVERM_RS11985 [SAV_2292] or SAVERM_RS15310 [SAV_2944] or SAVERM_RS18915 [SAV_3665] or fabF [SAV_5785]

28. Dodecanoyl-[acyl-carrier protein]:malonyl-CoA C-acyltransferase(decarboxylating, oxoacyl- and enoyl-reducing) (MNXR55308_i), EC 1.3.1.9, 2.3.1.86
   H(+) + NADH(2-) + trans-Dodec-2-enoyl-[acp] <=> a dodecanoyl-[acp] + NAD(+)  (intracellular)
   Genes: fabI [SAV_2295] or fabI [SAV_6463]

29. Dodecanoyl-[acyl-carrier protein]: malonyl-CoA C-acyltransferase(decarboxylating, oxoacyl- and enoyl-reducing and thioester-hydrolysing) (MNXR55309_i), EC 1.3.1.10, 2.3.1.85
   H(+) + trans-Dodec-2-enoyl-[acp] + NADPH <=> NADP(+) + a dodecanoyl-[acp]  (intracellular)
   Genes: fabI [SAV_2295] or fabI [SAV_6463]

30. Dodecanoyl-[acyl-carrier-protein] hydrolase (MNXR36855_i), EC 3.1.2.14, 3.1.2.21
   H2O + a dodecanoyl-[acp] <=> H(+) + laurate + holo-[acyl-carrier protein]  (intracellular)

31. Decanoyl-[acyl-carrier protein]:malonyl-[acyl-carrier-protein] C-acyltransferase (decarboxylating) (MNXR36128_i), EC 2.3.1.179, 2.3.1.180, 2.3.1.41, 2.3.1.85, 2.3.1.86
   CO(2) + 3-Oxododecanoyl-[acp] + holo-[acyl-carrier protein] <=> decanoyl-[acyl-carrier protein] + carboxyacetyl-[acyl-carrier protein]  (intracellular)
   Genes: SAVERM_RS11985 [SAV_2292] or SAVERM_RS15310 [SAV_2944] or SAVERM_RS18915 [SAV_3665] or fabF [SAV_5785]

32. Decanoyl-[acyl-carrier protein]:malonyl-CoA C-acyltransferase(decarboxylating, oxoacyl- and enoyl-reducing) (MNXR1825_i), EC 1.3.1.9, 2.3.1.86
   H(+) + NADH(2-) + trans-Dec-2-enoyl-[acp] <=> decanoyl-[acyl-carrier protein] + NAD(+)  (intracellular)
   Genes: fabI [SAV_2295] or fabI [SAV_6463]

33. Decanoyl-[acyl-carrier protein]:malonyl-CoA C-acyltransferase(decarboxylating, oxoacyl- and enoyl-reducing and thioester-hydrolysing) (MNXR1826_i), EC 1.3.1.10, 2.3.1.85
   H(+) + trans-Dec-2-enoyl-[acp] + NADPH <=> decanoyl-[acyl-carrier protein] + NADP(+)  (intracellular)
   Genes: fabI [SAV_2295] or fabI [SAV_6463]

34. Octanoyl-[acyl-carrier protein]:malonyl-CoA C-acyltransferase(decarboxylating, oxoacyl- and enoyl-reducing and thioester-hydrolysing) (MNXR1848_i), EC 1.3.1.10, 2.3.1.85
   H(+) + trans-Oct-2-enoyl-[acp] + NADPH <=> NADP(+) + octanoyl-[acyl-carrier protein]  (intracellular)
   Genes: fabI [SAV_2295] or fabI [SAV_6463]

35. Hexanoyl-[acyl-carrier protein]:oxoacyl- and enoyl-reducing and thioester-hydrolysing) (MNXR1846_i), EC 1.3.1.10, 2.3.1.85
   H(+) + trans-Hex-2-enoyl-[acp] + NADPH <=> Hexanoyl-[acp] + NADP(+)  (intracellular)
   Genes: fabI [SAV_2295] or fabI [SAV_6463]

36. hexanoyl-[acyl-carrier protein]:malonyl-[acyl-carrier-protein] C-acyltransferase (decarboxylating) (MNXR36126_i), EC 2.3.1.179, 2.3.1.180, 2.3.1.41, 2.3.1.85, 2.3.1.86
   CO(2) + 3-Oxooctanoyl-[acp] + holo-[acyl-carrier protein] <=> carboxyacetyl-[acyl-carrier protein] + Hexanoyl-[acp]  (intracellular)
   Genes: SAVERM_RS11985 [SAV_2292] or SAVERM_RS15310 [SAV_2944] or SAVERM_RS18915 [SAV_3665] or fabF [SAV_5785]

37. Hexanoyl-[acyl-carrier protein]:malonyl-CoA C-acyltransferase(decarboxylating, oxoacyl- and enoyl-reducing) (MNXR1845_i), EC 1.3.1.9, 2.3.1.86
   H(+) + NADH(2-) + trans-Hex-2-enoyl-[acp] <=> Hexanoyl-[acp] + NAD(+)  (intracellular)
   Genes: fabI [SAV_2295] or fabI [SAV_6463]

38. Tetradecanoyl-[acyl-carrier protein]:malonyl-CoA C-acyltransferase(decarboxylating, oxoacyl- and enoyl-reducing) (MNXR1831_i), EC 1.3.1.9, 2.3.1.86
   H(+) + NADH(2-) + trans-Tetradec-2-enoyl-[acp] <=> myristoyl-[acyl-carrier protein] + NAD(+)  (intracellular)
   Genes: fabI [SAV_2295] or fabI [SAV_6463]

39. Octanoyl-[acyl-carrier protein]:malonyl-CoA C-acyltransferase(decarboxylating, oxoacyl- and enoyl-reducing) (MNXR1847_i), EC 1.3.1.9, 2.3.1.86
   H(+) + NADH(2-) + trans-Oct-2-enoyl-[acp] <=> NAD(+) + octanoyl-[acyl-carrier protein]  (intracellular)
   Genes: fabI [SAV_2295] or fabI [SAV_6463]

40. Butyryl-[acyl-carrier protein]:malonyl-CoA C-acyltransferase(decarboxylating, oxoacyl- and enoyl-reducing) (MNXR1843_i), EC 1.3.1.9, 2.3.1.86
   H(+) + NADH(2-) + But-2-enoyl-[acyl-carrier protein] <=> Butyryl-[acp] + NAD(+)  (intracellular)
   Genes: fabI [SAV_2295] or fabI [SAV_6463]

41. butyryl-[acyl-carrier protein]:malonyl-[acyl-carrier-protein] C-acyltransferase (decarboxylating) (MNXR36125_i), EC 2.3.1.179, 2.3.1.180, 2.3.1.41, 2.3.1.85, 2.3.1.86
   CO(2) + 3-Oxohexanoyl-[acp] + holo-[acyl-carrier protein] <=> carboxyacetyl-[acyl-carrier protein] + Butyryl-[acp]  (intracellular)
   Genes: SAVERM_RS11985 [SAV_2292] or SAVERM_RS15310 [SAV_2944] or SAVERM_RS18915 [SAV_3665] or fabF [SAV_5785]

42. Butyryl-[acyl-carrier protein]:malonyl-CoA C-acyltransferase(decarboxylating, oxoacyl- and enoyl-reducing and thioester-hydrolysing) (MNXR1844_i), EC 1.3.1.10
   H(+) + But-2-enoyl-[acyl-carrier protein] + NADPH <=> Butyryl-[acp] + NADP(+)  (intracellular)
   Genes: fabI [SAV_2295] or fabI [SAV_6463]

43. Octanoyl-[acyl-carrier protein]:malonyl-[acyl-carrier-protein] C-acyltransferase (decarboxylating) (MNXR36127_i), EC 2.3.1.179, 2.3.1.180, 2.3.1.41, 2.3.1.85, 2.3.1.86
   CO(2) + 3-Oxodecanoyl-[acp] + holo-[acyl-carrier protein] <=> carboxyacetyl-[acyl-carrier protein] + octanoyl-[acyl-carrier protein]  (intracellular)
   Genes: SAVERM_RS11985 [SAV_2292] or SAVERM_RS15310 [SAV_2944] or SAVERM_RS18915 [SAV_3665] or fabF [SAV_5785]

44. Malonyl-CoA:[acyl-carrier-protein] S-malonyltransferase (MNXR35619_i), EC 2.3.1.0, 2.3.1.39, 2.3.1.85, 2.3.1.86
   CoA + carboxyacetyl-[acyl-carrier protein] <=> malonyl-CoA(5-) + holo-[acyl-carrier protein]  (intracellular)
   Genes: SAVERM_RS29845 [SAV_5788]

45. Acetyl-CoA:carbon-dioxide ligase (ADP-forming) (MNXR358_i), EC 6.4.1.2
   H(+) + malonyl-CoA(5-) + ADP + phosphate <=> acetyl-CoA(4-) + ATP + bicarbonate  (intracellular)
   Genes: SAVERM_RS29520 [SAV_5722] or SAVERM_RS17270 [SAV_3337] or SAVERM_RS27240 [SAV_5277]

46. Palmitate:CoA ligase (AMP-forming) (MNXR2003_i), EC 6.2.1.12, 6.2.1.3
   diphosphate(3-) + AMP + palmitoyl-CoA <=> palmitate + CoA + ATP  (intracellular)
   Genes: SAVERM_RS06765 [SAV_1259] or SAVERM_RS08500 [SAV_1603] or SAVERM_RS09750 [SAV_1848] or SAVERM_RS02385 [SAV_377] or SAVERM_RS24865 [SAV_4818] or SAVERM_RS28705 [SAV_5562] or SAVERM_RS03515 [SAV_605] or SAVERM_RS31265 [SAV_6069] or SAVERM_RS33975 [SAV_6612] or MetaCyc_GJU1_1833_MONOMER or MetaCyc_GJU1_2319_MONOMER or MetaCyc_GJU1_2429_MONOMER

Genes: SAVERM_RS08945, SAVERM_RS18430, fabI, SAVERM_RS18860, SAVERM_RS11985, SAVERM_RS15310, SAVERM_RS18915, fabF, SAVERM_RS12380, SAVERM_RS12465, fabG, SAVERM_RS30270, SAVERM_RS31895, SAVERM_RS33085, SAVERM_RS36015, SAVERM_RS37285, SAVERM_RS09660, SAVERM_RS11975, SAVERM_RS29840, SAVERM_RS03535, MetaCyc_GJU1_611_MONOMER, MetaCyc_GJU1_1184_MONOMER, MetaCyc_GJU1_1253_MONOMER, MetaCyc_GJU1_1265_MONOMER, MetaCyc_GJU1_1266_MONOMER, MetaCyc_GJU1_2043_MONOMER, MetaCyc_GJU1_2291_MONOMER, MetaCyc_GJU1_3835_MONOMER, MetaCyc_GJU1_4252_MONOMER, MetaCyc_GJU1_5293_MONOMER, MetaCyc_GJU1_5802_MONOMER, SAVERM_RS29845, SAVERM_RS06765, SAVERM_RS08500, SAVERM_RS09750, SAVERM_RS02385, SAVERM_RS24865, SAVERM_RS28705, SAVERM_RS03515, SAVERM_RS31265, SAVERM_RS33975, MetaCyc_GJU1_1833_MONOMER, MetaCyc_GJU1_2319_MONOMER, MetaCyc_GJU1_2429_MONOMER, SAVERM_RS29520, SAVERM_RS17270, SAVERM_RS27240